One subsystem of Veillonella sp. 6_1_27 (cgj-tang/MAMBO_MCMC_run), a genome-scale metabolic model of Veillonella sp.: 5 reactions and 3 genes.
The model file names no subsystems; reactions are grouped by the subsystem or pathway that their identifiers have in BiGG, VMH, KEGG or MetaCyc, so a group may be only a fragment of its pathway.

reaction | equation | compartment | EC | gene rule | PMID
5aizc decarboxylase | 5-amino-1-(5-phospho-D-ribosyl)imidazole-4-carboxylate + H+ -> 5-amino-1-(5-phospho-D-ribosyl)imidazole + CO2 | cytosol | 4.1.1.21 | 0000000.0.peg.1441 | -
R06605 (unclear reaction, KEGG) | 5-Hydroxy-2-oxo-4-ureido-2,5-dihydro-1H-imidazole-5-carboxylate + H+ -> (R)-Allantoin + CO2 | cytosol | - | - | -
2-oxo-4-hydroxy-4-carboxy-5-ureidoimidazoline decarboxylase | 5-Hydroxy-2-oxo-4-ureido-2,5-dihydro-1H-imidazole-5-carboxylate + H+ -> Allantoin + CO2 | cytosol | 4.1.1.97 | - | -
RE3352 | 5-Hydroxyisourate + H2O <-> Allantoin + CO2 | cytosol | 1.1.1.184 | - | -
xanthine:NAD+ oxidoreductase Purine metabolism EC:1.17.1.4 | H2O + NAD+ + Xanthine -> H+ + NADH + Urate | cytosol | 1.17.1.4 | 0000000.0.peg.1520 and 0000000.0.peg.649 | -

Subsystem: Purine catabolism